# Valine, leucine and isoleucine degradation - Halorhabdus sp. CBA1104
KEGG pathway hala00280
Organism: Halorhabdus sp. CBA1104 (Prokaryotes > Archaea > Methanobacteriota > Halorhabdus)
The steps and any description are KEGG's general ones. This genome's genes are matched to them by orthology.
Class: Metabolism > Amino acid metabolism

Reactions
* L-Leucine <=> 4-Methyl-2-oxopentanoate. L-Leucine + 2-Oxoglutarate <=> 4-Methyl-2-oxopentanoate + L-Glutamate (R01090, EC 2.6.1.42). Catalysed by branched-chain amino acid aminotransferase: Hrd1104_00295, Hrd1104_07810.
* Enzyme N6-(dihydrolipoyl)lysine => Enzyme N6-(lipoyl)lysine. Enzyme N6-(dihydrolipoyl)lysine + NAD+ <=> Enzyme N6-(lipoyl)lysine + NADH + H+ (R07618, EC 1.8.1.4). Catalysed by dihydrolipoyl dehydrogenase: lpdA (Hrd1104_05205).
* Acetyl-CoA <=> Acetoacetyl-CoA. 2 Acetyl-CoA <=> CoA + Acetoacetyl-CoA (R00238, EC 2.3.1.9). Catalysed by acetyl-CoA C-acetyltransferase: Hrd1104_04330.
* Acetyl-CoA + Acetoacetyl-CoA => (S)-3-Hydroxy-3-methylglutaryl-CoA. (S)-3-Hydroxy-3-methylglutaryl-CoA + CoA <=> Acetyl-CoA + H2O + Acetoacetyl-CoA (R01978, EC 2.3.3.10). Catalysed by hydroxymethylglutaryl-CoA synthase: Hrd1104_05995.
* (S)-3-Hydroxyisobutyrate <=> (S)-Methylmalonate semialdehyde. (S)-3-Hydroxyisobutyrate + NAD+ <=> (S)-Methylmalonate semialdehyde + NADH + H+ (R05066, EC 1.1.1.31). Catalysed by 3-hydroxyisobutyrate dehydrogenase: Hrd1104_06165.
* L-Valine <=> 3-Methyl-2-oxobutanoic acid. L-Valine + 2-Oxoglutarate <=> 3-Methyl-2-oxobutanoic acid + L-Glutamate (R01214, EC 2.6.1.42). Catalysed by branched-chain amino acid aminotransferase: Hrd1104_00295, Hrd1104_07810.
* L-Isoleucine <=> (S)-3-Methyl-2-oxopentanoic acid. L-Isoleucine + 2-Oxoglutarate <=> (S)-3-Methyl-2-oxopentanoic acid + L-Glutamate (R02199, EC 2.6.1.42). Catalysed by branched-chain amino acid aminotransferase: Hrd1104_00295, Hrd1104_07810.
